Phenylalanine, tyrosine and tryptophan biosynthesis in Brucella abortus A13334
Subsystem of Path2Models BMID000000141673, a genome-scale metabolic model of Brucella abortus A13334. It holds 31 reactions and 21 genes.
The model assigns no subsystems; reactions are grouped by the KEGG pathway of their KEGG reaction, so a group may be only a fragment of its pathway. Arrows are two-way because the pipeline did not curate directions.

1. L-serine hydro-lyase [adding 1-C-(indol-3-yl)glycerol 3-phosphate; L-tryptophan and glyceraldehyde-3-phosphate-forming] (MNXR5139_i), EC 4.2.1.20
   H2O + D-glyceraldehyde 3-phosphate + L-tryptophan zwitterion <-> L-serine + (1S,2R)-1-C-(indol-3-yl)glycerol 3-phosphate(2-)  (intracellular)
   Genes: BAA13334_I00609 or BAA13334_I00612
   KEGG R02722

2. (1S,2R)-1-C-(indol-3-yl)glycerol 3-phosphate D-glyceraldehyde-3-phosphate-lyase (MNXR5141_i), EC 4.1.2.8, 4.2.1.20
   indole + D-glyceraldehyde 3-phosphate <-> (1S,2R)-1-C-(indol-3-yl)glycerol 3-phosphate(2-)  (intracellular)
   Genes: BAA13334_I00612
   KEGG R02340

3. 1-(2-Carboxyphenylamino)-1-deoxy-D-ribulose-5-phosphate carboxy-lyase(cyclizing) (MNXR3091_i), EC 4.1.1.48
   H(+) + 1-(2-carboxylatophenylamino)-1-deoxy-D-ribulose 5-phosphate(3-) <-> CO(2) + H2O + (1S,2R)-1-C-(indol-3-yl)glycerol 3-phosphate(2-)  (intracellular)
   Genes: BAA13334_I02153
   KEGG R03508

4. prephenate hydro-lyase (decarboxylating; phenylpyruvate-forming) (MNXR4404_i), EC 1.3.1.12, 4.2.1.51, 4.2.1.91
   H(+) + prephenate <-> CO(2) + H2O + keto-phenylpyruvate  (intracellular)
   Genes: BAA13334_I00417
   KEGG R01373

5. L-arogenate hydro-lyase (decarboxylating; L-phenylalanine-forming) (MNXR8552_i), EC 4.2.1.51, 4.2.1.91
   H(+) + L-arogenate(1-) <-> CO(2) + H2O + L-phenylalanine  (intracellular)
   Genes: BAA13334_I00417
   KEGG R00691

6. Prephenate:NAD+ oxidoreductase(decarboxylating) (MNXR4402_i), EC 1.3.1.12, 1.3.1.43, 1.3.1.52
   prephenate + NAD(+) <-> NADH(2-) + CO(2) + 3-(4-hydroxyphenyl)pyruvate  (intracellular)
   Genes: BAA13334_I00806
   KEGG R01728

7. L-tyrosine:2-oxoglutarate aminotransferase (MNXR32524_i), EC 2.6.1.1, 2.6.1.5, 2.6.1.57, 2.6.1.9
   2-oxoglutarate + L-tyrosine zwitterion <-> 3-(4-hydroxyphenyl)pyruvate + L-glutamate  (intracellular)
   Genes: BAA13334_I01584 or BAA13334_I00808 or BAA13334_I02936
   KEGG R00734

8. Prephenate:NADP+ oxidoreductase(decarboxylating) (MNXR4403_i), EC 1.3.1.13, 1.3.1.43
   CO(2) + 3-(4-hydroxyphenyl)pyruvate + NADPH <-> NADP(+) + prephenate  (intracellular)
   Genes: BAA13334_I00806
   KEGG R01730

9. Shikimate:NADP+ 3-oxidoreductase (MNXR55917_i), EC 1.1.1.25, 1.1.1.282
   H(+) + NADPH + 3-Dehydroshikimate <-> NADP(+) + shikimate  (intracellular)
   Genes: BAA13334_I00683 or BAA13334_II00269 or BAA13334_II01510
   KEGG R02413

10. L-arogenate:NADP+ oxidoreductase (MNXR8606_i), EC 1.3.1.43, 1.3.1.78, 1.3.1.79
   CO(2) + NADPH + L-tyrosine zwitterion <-> NADP(+) + L-arogenate(1-)  (intracellular)
   Genes: BAA13334_I00806
   KEGG R00733

11. L-arogenate:NAD+ oxidoreductase (MNXR7251_i), EC 1.3.1.43, 1.3.1.79
   NADH(2-) + CO(2) + L-tyrosine zwitterion <-> L-arogenate(1-) + NAD(+)  (intracellular)
   Genes: BAA13334_I00806
   KEGG R00732

12. L-phenylalanine:NAD+ oxidoreductase (deaminating) (MNXR7121_i), EC 1.4.1.20, 1.4.1.9
   H2O + NAD(+) + L-phenylalanine <-> H(+) + NADH(2-) + NH4(+) + keto-phenylpyruvate  (intracellular)
   Genes: BAA13334_I00808 or BAA13334_I01584 or BAA13334_I02936
   KEGG R00688

13. shikimate:NAD+ 3-oxidoreductase (MNXR56274_i), EC 1.1.1.-, 1.1.1.25, 1.1.1.282
   H(+) + NADH(2-) + 3-Dehydroshikimate <-> shikimate + NAD(+)  (intracellular)
   Genes: BAA13334_I00683 or BAA13334_II00269 or BAA13334_II01510
   KEGG R06847

14. ATP:shikimate 3-phosphotransferase (MNXR4842_i), EC 2.7.1.71
   H(+) + 3-phosphoshikimate + ADP <-> ATP + shikimate  (intracellular)
   Genes: BAA13334_I00749
   KEGG R02412

15. Shikimate:pyrroloquinoline-quinone 3-oxidoreductase (MNXR59365_i), EC 1.1.5.8, 1.1.99.25
   3-Dehydroshikimate + pyrroloquinoline quinol(3-) <-> pyrroloquinoline quinone + shikimate  (intracellular)
   Genes: BAA13334_I00683 or BAA13334_II00269 or BAA13334_II01510
   KEGG R02415

16. chorismate pyruvate-lyase (amino-accepting; anthranilate-forming) (MNXR729_i), EC 4.1.3.27
   H(+) + anthranilate + H2O + pyruvate <-> NH4(+) + chorismate(2-)  (intracellular)
   Genes: BAA13334_I01461
   KEGG R00985

17. 5-O-(1-Carboxyvinyl)-3-phosphoshikimate phosphate-lyase (chorismate-forming) (MNXR1160_i), EC 4.2.3.5
   chorismate(2-) + phosphate <-> 5-O-(1-carboxylatovinyl)-3-phosphonatoshikimate  (intracellular)
   Genes: BAA13334_I03244
   KEGG R01714

18. Phosphoenolpyruvate:3-phosphoshikimate 5-O-(1-carboxyvinyl)-transferase (MNXR4464_i), EC 2.5.1.19
   3-phosphoshikimate + phosphoenolpyruvate <-> 5-O-(1-carboxylatovinyl)-3-phosphonatoshikimate + phosphate  (intracellular)
   Genes: BAA13334_I00435
   KEGG R03460

19. Chorismate pyruvate-lyase (amino-accepting) (MNXR32743_i), EC 4.1.3.27
   H(+) + anthranilate + pyruvate + L-glutamate <-> chorismate(2-) + L-glutamine zwitterion  (intracellular)
   Genes: BAA13334_I01461
   KEGG R00986

20. Chorismate pyruvatemutase (MNXR1159_i), EC 5.4.99.5
   chorismate(2-) <-> prephenate  (intracellular)
   Genes: BAA13334_I01065
   KEGG R01715

21. L-Phenylalanine:oxygen oxidoreductase (deaminating) (MNXR10200_i), EC 1.4.3.2
   H2O + dioxygen + L-phenylalanine <-> NH4(+) + keto-phenylpyruvate + hydrogen peroxide  (intracellular)
   Genes: BAA13334_I00808 or BAA13334_I01584 or BAA13334_I02936
   KEGG R00689

22. L-Tyrosine:oxygen oxidoreductase (deaminating) (MNXR14134_i), EC 1.4.3.2
   H(+) + H2O + dioxygen + L-tyrosine zwitterion <-> H(+) + NH4(+) + 3-(4-hydroxyphenyl)pyruvate + hydrogen peroxide  (intracellular)
   Genes: BAA13334_I00808 or BAA13334_I01584 or BAA13334_I02936
   KEGG R00729

23. L-tyrosine:pyruvate aminotransferase (MNXR18726_i), EC 2.6.1.58
   pyruvate + L-tyrosine zwitterion <-> 3-(4-hydroxyphenyl)pyruvate + L-alanine zwitterion  (intracellular)
   Genes: BAA13334_I00808 or BAA13334_I01584 or BAA13334_I02936
   KEGG R09254

24. L-phenylalanine:pyruvate aminotransferase (MNXR8072_i), EC 2.6.1.58
   pyruvate + L-phenylalanine <-> keto-phenylpyruvate + L-alanine zwitterion  (intracellular)
   Genes: BAA13334_I00808 or BAA13334_I01584 or BAA13334_I02936
   KEGG R00692

25. L-Phenylalanine:2-oxoglutarate aminotransferase (MNXR32168_i), EC 2.6.1.1, 2.6.1.24, 2.6.1.42, 2.6.1.5, 2.6.1.57, 2.6.1.58, 2.6.1.60, 2.6.1.7, 2.6.1.9
   2-oxoglutarate + L-phenylalanine <-> keto-phenylpyruvate + L-glutamate  (intracellular)
   Genes: BAA13334_I00808 or BAA13334_I02936 or BAA13334_I01584
   KEGG R00694

26. L-serine hydro-lyase (adding indole; L-tryptophan-forming) (MNXR5140_i), EC 4.2.1.122, 4.2.1.20
   H2O + L-tryptophan zwitterion <-> indole + L-serine  (intracellular)
   Genes: BAA13334_I00609 or BAA13334_I00612
   KEGG R00674

27. Phosphoenolpyruvate:D-erythrose-4-phosphate C-(1-carboxyvinyl)transferase (phosphate hydrolysing, 2-carboxy-2-oxoethyl-forming) (MNXR1486_i), EC 2.5.1.54, 4.1.2.15
   H2O + D-erythrose 4-phosphate(2-) + phosphoenolpyruvate <-> 7-phospho-2-dehydro-3-deoxy-D-arabino-heptonate + phosphate  (intracellular)
   Genes: BAA13334_I02359
   KEGG R01826

28. 2-Dehydro-3-deoxy-D-arabino-heptonate 7-phosphate phosphate-lyase (cyclyzing) (MNXR1594_i), EC 4.2.3.4, 4.6.1.3
   (-)-3-dehydroquinate + phosphate <-> 7-phospho-2-dehydro-3-deoxy-D-arabino-heptonate  (intracellular)
   Genes: BAA13334_I00752
   KEGG R03083

29. N-(5-Phospho-D-ribosyl)anthranilate:pyrophosphate phosphoribosyl-transferase (MNXR55047_i), EC 2.4.2.18
   anthranilate + 5-phosphoribosyl diphosphate <-> diphosphate(3-) + N-(5-phosphonato-beta-D-ribosyl)anthranilate  (intracellular)
   Genes: BAA13334_I02155
   KEGG R01073

30. N-(5-Phospho-beta-D-ribosyl)anthranilate ketol-isomerase (MNXR4422_i), EC 5.3.1.24
   N-(5-phosphonato-beta-D-ribosyl)anthranilate <-> 1-(2-carboxylatophenylamino)-1-deoxy-D-ribulose 5-phosphate(3-)  (intracellular)
   Genes: BAA13334_I00607
   KEGG R03509

31. 3-Dehydroquinate hydro-lyase (MNXR55233_i), EC 4.2.1.10
   H2O + 3-Dehydroshikimate <-> (-)-3-dehydroquinate  (intracellular)
   Genes: BAA13334_I02520
   KEGG R03084

Genes: BAA13334_I00609, BAA13334_I00612, BAA13334_I01584, BAA13334_I00808, BAA13334_I02936, BAA13334_I02359, BAA13334_I03244, BAA13334_I02153, BAA13334_I00607, BAA13334_I02155, BAA13334_I01461, BAA13334_I01065, BAA13334_I00417, BAA13334_I00806, BAA13334_I00435, BAA13334_I00749, BAA13334_I00683, BAA13334_II00269, BAA13334_II01510, BAA13334_I02520, BAA13334_I00752